One subsystem of AGORA 1.03 Corynebacterium propinquum DSM 44285, a genome-scale metabolic model of Corynebacterium propinquum DSM 44285: 15 reactions and 11 genes.

- 5 Methyltetrahydropteroyltri L glutamate + S-Adenosyl-L-homocysteine + H+ <-> S-Adenosyl-L-methionine + Tetrahydropteroyltri L glutamate in the cytosol. Methyltransferase, encoded by g.29586.CDS.190.
- Acetyl-CoA + L-homoserine <-> O-Acetyl-L-homoserine + CoA in the cytosol. homoserine O-trans-acetylase (EC 2.3.1.31), encoded by 1121367.3.peg.1966.
- hydrogen cyanide + 3-mercaptopyruvate -> H+ + pyruvate + thiocyanate in the cytosol. 3-Mercaptopyruvate Sulfurtransferase (EC 2.8.1.2), encoded by g.29586.CDS.131.
- Phosphoadenosine phosphosulfate + Reduced thioredoxin -> 2 H+ + adenosine 3,5-bismonophosphate(4-) + Sulfite + Oxidized thioredoxin in the cytosol. RE3009C, encoded by g.29586.CDS.1151 and g.29586.CDS.1151.
- O-Acetyl-L-serine + Reduced thioredoxin + thiosulfate(2-) <-> acetate + L-cysteine + H+ + Sulfite + Oxidized thioredoxin in the cytosol. cysteine synthase (Thiosulfate), encoded by 1121367.3.peg.1375.
- L-cysteine + H2O -> Hydrogen sulfide + Ammonium + pyruvate in the cytosol. Cysteine Desulfhydrase (EC 4.4.1.1, 4.4.1.28, 4.4.1.8), encoded by g.29586.CDS.1519.
- O-Acetyl-L-serine + Hydrogen sulfide -> acetate + L-cysteine + H+ in the cytosol. cysteine synthase (EC 2.5.1.47, 2.5.1.65), encoded by 1121367.3.peg.1375.
- S-Ribosyl-L-homocysteine -> 4,5-dihydroxy-2,3-pentanedione + L-homocysteine in the cytosol. S-ribosylhomocysteine cleavage enzyme (EC 4.4.1.21), no gene assigned.
- L-homocysteine + L-serine -> L-cystathionine + H2O in the cytosol. Cystathionine Beta-Synthase (EC 4.2.1.22), no gene assigned.
- L-cystathionine + H2O -> 2-Oxobutanoate + L-cysteine + Ammonium in the cytosol. Cystathionine G-Lyase (EC 4.4.1.1), encoded by g.29586.CDS.1519.
- L-cystathionine + H2O -> L-homocysteine + Ammonium + pyruvate in the cytosol. cystathionine b-lyase (EC 4.4.1.8), encoded by 1121367.3.peg.2018.
- 5 Methyltetrahydropteroyltri L glutamate + L-homocysteine -> L-methionine + Tetrahydropteroyltri L glutamate in the cytosol. 5 methyltetrahydropteroyltriglutamate homocysteine S methyltransferase, encoded by 1121367.3.peg.862.
- ATP + H2O + L-methionine -> S-Adenosyl-L-methionine + phosphate + Diphosphate in the cytosol. Methionine Adenosyltransferase (EC 2.5.1.6), encoded by g.29586.CDS.232.
- Acetyl-CoA + L-serine -> O-Acetyl-L-serine + CoA in the cytosol. Serine acetyltransferase (EC 2.3.1.30), encoded by 1121367.3.peg.1374.
- L-serine -> Ammonium + pyruvate in the cytosol. L-Serine Ammonia-Lyase Ec:4.3.1.17, encoded by g.29586.CDS.845.

Genes: g.29586.CDS.190, g.29586.CDS.1519, 1121367.3.peg.1375, 1121367.3.peg.2018, 1121367.3.peg.1966, g.29586.CDS.131, g.29586.CDS.232, 1121367.3.peg.862, g.29586.CDS.1151, 1121367.3.peg.1374, g.29586.CDS.845

Subsystem: Methionine and cysteine metabolism